One subsystem of Path2Models BMID000000140388, a genome-scale metabolic model of Bacillus amyloliquefaciens XH7: 24 reactions and 13 genes.
The model assigns no subsystems; reactions are grouped by the KEGG pathway of their KEGG reaction, so a group may be only a fragment of its pathway. Arrows are two-way because the pipeline did not curate directions.

1. R03898, EC 4.2.1.35
   H2O + citraconate(2-) <-> D-erythro-3-methylmalate(2-)  (intracellular)
   Genes: BAXH7_02840 or BAXH7_02841

2. (2R,3S)-3-methylmalate:NAD+ oxidoreductase, EC 1.1.1.85, 1.1.1.n5
   NADH(2-) + CO(2) + 2-oxobutanoate <-> D-erythro-3-methylmalate(2-) + NAD(+)  (intracellular)
   Genes: BAXH7_02842

3. L-leucine:NAD+ oxidoreductase (deaminating), EC 1.4.1.9
   H(+) + NADH(2-) + NH4(+) + 4-methyl-2-oxopentanoate <-> L-leucine zwitterion + H2O + NAD(+)  (intracellular)
   Genes: BAXH7_02517 or BAXH7_00232 or BAXH7_03998

4. L-Leucine:2-oxoglutarate aminotransferase, EC 2.6.1.42, 2.6.1.6, 2.6.1.67
   4-methyl-2-oxopentanoate + L-glutamate <-> L-leucine zwitterion + 2-oxoglutarate  (intracellular)
   Genes: BAXH7_00232 or BAXH7_03998 or BAXH7_02517

5. L-Valine:2-oxoglutarate aminotransferase, EC 2.6.1.42, 2.6.1.6
   3-methyl-2-oxobutanoate + L-glutamate <-> L-valine zwitterion + 2-oxoglutarate  (intracellular)
   Genes: BAXH7_00232 or BAXH7_03998 or BAXH7_02517

6. L-Isoleucine:2-oxoglutarate aminotransferase, EC 2.6.1.42, 2.6.1.67
   2-oxoglutarate + L-isoleucine zwitterion <-> (S)-3-methyl-2-oxovalerate + L-glutamate  (intracellular)
   Genes: BAXH7_00232 or BAXH7_03998 or BAXH7_02517

7. (R)-2,3-Dihydroxy-3-methylpentanoate hydro-lyase, EC 4.2.1.9
   H2O + (S)-3-methyl-2-oxovalerate <-> (2R,3R)-2,3-dihydroxy-3-methylpentanoate  (intracellular)
   Genes: BAXH7_01437

8. (R)-2,3-Dihydroxy-3-methylpentanoate:NADP+ oxidoreductase (isomerizing), EC 1.1.1.86
   H(+) + (R)-3-hydroxy-3-methyl-2-oxopentanoate + NADPH <-> (2R,3R)-2,3-dihydroxy-3-methylpentanoate + NADP(+)  (intracellular)
   Genes: BAXH7_02844

9. (R)-2,3-Dihydroxy-3-methylbutanoate:NADP+ oxidoreductase (isomerizing), EC 1.1.1.86
   H(+) + 3-hydroxy-3-methyl-2-oxobutanoate + NADPH <-> NADP(+) + 2,3-dihydroxy-3-methylbutanoate  (intracellular)
   Genes: BAXH7_02844

10. 2,3-Dihydroxy-3-methylbutanoate hydro-lyase, EC 4.2.1.9
   2,3-dihydroxy-3-methylbutanoate <-> H2O + 3-methyl-2-oxobutanoate  (intracellular)
   Genes: BAXH7_01437

11. acetyl-CoA:3-methyl-2-oxobutanoate C-acetyltransferase (thioester-hydrolysing, carboxymethyl-forming), EC 2.3.3.13, 4.1.3.12
   H2O + acetyl-CoA(4-) + 3-methyl-2-oxobutanoate <-> H(+) + CoA + (2S)-2-isopropylmalate(2-)  (intracellular)
   Genes: BAXH7_02843

12. 2-Isopropylmalate hydro-lyase, EC 4.2.1.33
   (2S)-2-isopropylmalate(2-) <-> 2-isopropylmaleate(2-) + H2O  (intracellular)
   Genes: BAXH7_02840 or BAXH7_02841

13. 3-Isopropylmalate hydro-lyase, EC 4.2.1.33
   (2R,3S)-3-isopropylmalate(2-) <-> 2-isopropylmaleate(2-) + H2O  (intracellular)
   Genes: BAXH7_02840 or BAXH7_02841

14. L-Valine:NAD+ oxidoreductase(deaminating), EC 1.4.1.23, 1.4.1.9
   H(+) + NADH(2-) + NH4(+) + 3-methyl-2-oxobutanoate <-> L-valine zwitterion + H2O + NAD(+)  (intracellular)
   Genes: BAXH7_02517 or BAXH7_00232 or BAXH7_03998

15. 3-Isopropylmalate:NAD+ oxidoreductase, EC 1.1.1.85
   H(+) + NADH(2-) + (2S)-2-isopropyl-3-oxosuccinate(2-) <-> NAD(+) + (2R,3S)-3-isopropylmalate(2-)  (intracellular)
   Genes: BAXH7_02842

16. L-Isoleucine:NAD+ oxidoreductase(deaminating), EC 1.4.1.9
   H2O + L-isoleucine zwitterion + NAD(+) <-> H(+) + NADH(2-) + NH4(+) + (S)-3-methyl-2-oxovalerate  (intracellular)
   Genes: BAXH7_02517 or BAXH7_00232 or BAXH7_03998

17. L-threonine ammonia-lyase (2-oxobutanoate-forming), EC 4.3.1.19
   NH4(+) + 2-oxobutanoate <-> L-threonine zwitterion  (intracellular)
   Genes: BAXH7_01446

18. L-Valine:pyruvate aminotransferase, EC 2.6.1.66
   3-methyl-2-oxobutanoate + L-alanine zwitterion <-> L-valine zwitterion + pyruvate  (intracellular)
   Genes: BAXH7_00232 or BAXH7_02517 or BAXH7_03998

19. pyruvate:2-oxobutanoate acetaldehydetransferase (decarboxylating), EC 2.2.1.6, 4.1.3.18
   H(+) + 2-oxobutanoate + pyruvate <-> (S)-2-hydroxy-2-ethyl-3-oxobutanoate + CO(2)  (intracellular)
   Genes: BAXH7_02845 or BAXH7_02846 or BAXH7_03730

20. (S)-2-Aceto-2-hydroxybutanoate:NADP+ oxidoreductase (isomerizing), EC 1.1.1.86, 5.4.99.3
   (S)-2-hydroxy-2-ethyl-3-oxobutanoate <-> (R)-3-hydroxy-3-methyl-2-oxopentanoate  (intracellular)
   Genes: BAXH7_02844

21. pyruvate:pyruvate acetaldehydetransferase (decarboxylating), EC 2.2.1.6, 4.1.3.18
   H(+) + 2 pyruvate <-> CO(2) + 2-acetyllactate  (intracellular)
   Genes: BAXH7_02845 or BAXH7_02846 or BAXH7_03730

22. 2-Acetolactate methylmutase, EC 1.1.1.86, 5.4.99.3
   3-hydroxy-3-methyl-2-oxobutanoate <-> 2-acetyllactate  (intracellular)
   Genes: BAXH7_02844

23. R01652, EC 1.1.1.85
   H(+) + (2S)-2-isopropyl-3-oxosuccinate(2-) <-> CO(2) + 4-methyl-2-oxopentanoate  (intracellular)
   Genes: BAXH7_02842

24. (R)-2-Methylmalate hydro-lyase, EC 4.2.1.35
   H2O + citraconate(2-) <-> D-citramalate(2-)  (intracellular)
   Genes: BAXH7_02840 or BAXH7_02841

Genes: BAXH7_01446, BAXH7_02517, BAXH7_00232, BAXH7_03998, BAXH7_02840, BAXH7_02841, BAXH7_02842, BAXH7_02844, BAXH7_02843, BAXH7_01437, BAXH7_02845, BAXH7_02846, BAXH7_03730

Subsystem: Valine, leucine and isoleucine biosynthesis